KBase model GCF_000266945.1: Inorganic Ion Transport and Metabolism
Organism: Desulfomonile tiedjei DSM 6799
8 reactions and 28 genes.
The model file names no subsystems; reactions are grouped by the subsystem or pathway that their identifiers have in BiGG, VMH, KEGG or MetaCyc, so a group may be only a fragment of its pathway.

1. nitrite transport in via proton symport, reversible (rxn05625_c0)
   H+ [extracellular space] + Nitrite [extracellular space] ⇌ H+ [cytosol] + Nitrite [cytosol]
   Genes: DESTI_RS25305

2. Cadmium-translocating P-type ATPase (rxn05516_c0), EC 3.6.3.3, 3.6.3.46, 3.A.3.-.-
   H2O [cytosol] + ATP [cytosol] + Cd2+ [cytosol] → ADP [cytosol] + Phosphate [cytosol] + H+ [cytosol] + Cd2+ [extracellular space]
   Genes: DESTI_RS24895 and DESTI_RS20800 and DESTI_RS24665 and DESTI_RS01090 and DESTI_RS21310 and DESTI_RS20790 and DESTI_RS09665

3. iron (II) transport via ABC system (rxn05555_c0)
   H2O [cytosol] + ATP [cytosol] + Fe2+ [extracellular space] → ADP [cytosol] + Phosphate [cytosol] + H+ [cytosol] + Fe2+ [cytosol]
   Genes: DESTI_RS08775 and DESTI_RS24600

4. phosphate-transporting ATPase (rxn05145_c0), EC 3.6.3.27, 3.A.1.7.-, 7.3.2.1
   H2O [cytosol] + ATP [cytosol] + Phosphate [extracellular space] ⇌ ADP [cytosol] + 2 Phosphate [cytosol] + H+ [cytosol]
   Genes: DESTI_RS17645 and DESTI_RS13900 and DESTI_RS27555 and DESTI_RS17625 and DESTI_RS02335 and DESTI_RS24030 and DESTI_RS17640 and DESTI_RS17630 and DESTI_RS24020 and DESTI_RS25105 and DESTI_RS24025 and DESTI_RS04865

5. zinc transport via ABC system (rxn05150_c0), EC 3.A.1.15.-, 7.2.2.s
   H2O [cytosol] + ATP [cytosol] + Zn2+ [extracellular space] → ADP [cytosol] + Phosphate [cytosol] + Zn2+ [cytosol] + H+ [cytosol]
   Genes: DESTI_RS17495 and DESTI_RS17490 and DESTI_RS17500

6. K(+)-importing ATPase (rxn10168_c0), EC 3.6.3.10, 3.6.3.12, 7.2.2.d
   H2O [cytosol] + ATP [cytosol] + K+ [extracellular space] → ADP [cytosol] + Phosphate [cytosol] + H+ [cytosol] + K+ [cytosol]
   Genes: DESTI_RS09345 or DESTI_RS09340 or DESTI_RS09350

7. ATP phosphohydrolase (ferric-ion-transporting) (rxn05195_c0), EC 3.6.3.30, 7.2.2.e
   H2O [cytosol] + ATP [cytosol] + fe3 [extracellular space] → ADP [cytosol] + Phosphate [cytosol] + H+ [cytosol] + fe3 [cytosol]

8. Mercury (Hg+2) ABC transporter (rxn10343_c0)
   H2O [cytosol] + ATP [cytosol] + Hg2+ [cytosol] → ADP [cytosol] + Phosphate [cytosol] + H+ [cytosol] + Hg2+ [extracellular space]
   Genes: DESTI_RS24895 and DESTI_RS20800 and DESTI_RS09665 and DESTI_RS01090 and DESTI_RS21310 and DESTI_RS20790 and DESTI_RS24665

Genes: DESTI_RS25305, DESTI_RS24895, DESTI_RS20800, DESTI_RS24665, DESTI_RS01090, DESTI_RS21310, DESTI_RS20790, DESTI_RS09665, DESTI_RS08775, DESTI_RS24600, DESTI_RS17645, DESTI_RS13900, DESTI_RS27555, DESTI_RS17625, DESTI_RS02335, DESTI_RS24030, DESTI_RS17640, DESTI_RS17630, DESTI_RS24020, DESTI_RS25105, DESTI_RS24025, DESTI_RS04865, DESTI_RS17495, DESTI_RS17490, DESTI_RS17500, DESTI_RS09345, DESTI_RS09340, DESTI_RS09350